One subsystem of NP_bin_29_pep (JianfengLiu1/Biohydrogen_GEMs_iMeta), a genome-scale metabolic model of an organism or community that the file does not name: 6 reactions and 7 genes.
The model file names no subsystems; reactions are grouped by the subsystem or pathway that their identifiers have in BiGG, VMH, KEGG or MetaCyc, so a group may be only a fragment of its pathway.

reaction | equation | compartment | EC | gene rule | PMID
CTP synthase (glutamine) | ATP + L-Glutamine + H2O + UTP → ADP + CTP + L-Glutamate + 2 H+ + Phosphate | cytosol | 6.3.4.2 | NP_bin_29_GM000960 | -
IMP dehydrogenase | H2O + IMP + NAD+ → H+ + NADH + Xanthosine 5'-phosphate | cytosol | 1.1.1.205 | NP_bin_29_GM001014 | -
GMP synthase | ATP + Ammonium + Xanthosine 5'-phosphate → AMP + GMP + 2 H+ + Diphosphate | cytosol | 6.3.5.2 | NP_bin_29_GM001244 | -
Guanylate kinase  GMPdATP | DATP + GMP ⇌ DADP + GDP | cytosol | 2.7.4.8 | NP_bin_29_GM001313 | -
GMP synthase | ATP + L-Glutamine + H2O + Xanthosine 5'-phosphate → AMP + L-Glutamate + GMP + 2 H+ + Diphosphate | cytosol | 6.3.5.2 | NP_bin_29_GM001244 | -
YUMP synthetase | Alpha-D-Ribose 5-phosphate + Uracil ⇌ H2O + Pseudouridine 5 phosphate | cytosol | - | NP_bin_29_GM001162 or (NP_bin_29_GM000223 and NP_bin_29_GM000818) | -

Subsystem: Purine and Pyrimidine Biosynthesis